A KEGG organism pathway
Organism: Cardiobacterium hominis (Prokaryotes > Bacteria > other Gammaproteobacteria > Cardiobacterium)
The steps and any description are KEGG's general ones. This genome's genes are matched to them by orthology.
Only part of this genome's gene assignments is listed here.

Reaction sequence 1:
1. beta-D-Glucose 6-phosphate => D-Glucono-1,5-lactone 6-phosphate. beta-D-Glucose 6-phosphate + NADP+ <=> D-Glucono-1,5-lactone 6-phosphate + NADPH + H+ (R02736, EC 1.1.1.363, 1.1.1.49). Catalysed by glucose-6-phosphate 1-dehydrogenase: zwf (NCTC10426_02209). Alternatively: beta-D-Glucose 6-phosphate + NAD+ <=> D-Glucono-1,5-lactone 6-phosphate + NADH + H+ (R10907, EC 1.1.1.363). Catalysed by glucose-6-phosphate 1-dehydrogenase: zwf.
2. D-Glucono-1,5-lactone 6-phosphate => 6-Phospho-D-gluconate. D-Glucono-1,5-lactone 6-phosphate + H2O <=> 6-Phospho-D-gluconate (R02035, EC 3.1.1.31). Catalysed by 6-phosphogluconolactonase: pgl (NCTC10426_02210).
3. 6-Phospho-D-gluconate => D-Ribulose 5-phosphate. 6-Phospho-D-gluconate + NADP+ <=> D-Ribulose 5-phosphate + CO2 + NADPH + H+ (R01528, EC 1.1.1.44). Catalysed by 6-phosphogluconate dehydrogenase: yqjI (NCTC10426_02211). Alternatively: 6-Phospho-D-gluconate + NAD+ <=> D-Ribulose 5-phosphate + CO2 + NADH + H+ (R10221, EC 1.1.1.343). Catalysed by 6-phosphogluconate dehydrogenase: yqjI.
4. D-Ribulose 5-phosphate <=> D-Xylulose 5-phosphate (R01529, EC 5.1.3.1). Catalysed by ribulose-phosphate 3-epimerase: rpe (NCTC10426_02364).
5. From the product of step 3: D-Ribulose 5-phosphate <=> D-Ribose 5-phosphate. D-Ribose 5-phosphate <=> D-Ribulose 5-phosphate (R01056, EC 5.3.1.6). Catalysed by ribose 5-phosphate isomerase A: rpiA (NCTC10426_00796).
6. D-Ribose 5-phosphate + D-Xylulose 5-phosphate <=> Sedoheptulose 7-phosphate + D-Glyceraldehyde 3-phosphate. Sedoheptulose 7-phosphate + D-Glyceraldehyde 3-phosphate <=> D-Ribose 5-phosphate + D-Xylulose 5-phosphate (R01641, EC 2.2.1.1). Catalysed by transketolase: tktA (NCTC10426_02257).
7. Sedoheptulose 7-phosphate + D-Glyceraldehyde 3-phosphate <=> D-Erythrose 4-phosphate + D-Fructose 6-phosphate (R08575, EC 2.2.1.2). Catalysed by transaldolase: tal (NCTC10426_01347).
8. D-Erythrose 4-phosphate + D-Xylulose 5-phosphate <=> D-Fructose 6-phosphate + D-Glyceraldehyde 3-phosphate. D-Fructose 6-phosphate + D-Glyceraldehyde 3-phosphate <=> D-Erythrose 4-phosphate + D-Xylulose 5-phosphate (R01067, EC 2.2.1.1). Catalysed by transketolase: tktA.
9. D-Fructose 6-phosphate <=> alpha-D-Glucose 6-phosphate. alpha-D-Glucose 6-phosphate <=> D-Fructose 6-phosphate (R13199, EC 5.3.1.9). Catalysed by glucose-6-phosphate isomerase: pgi (NCTC10426_00228).
10. alpha-D-Glucose 6-phosphate <=> beta-D-Glucose 6-phosphate (R02739, EC 5.3.1.9). Catalysed by glucose-6-phosphate isomerase: pgi.

Reaction sequence 2:
1. Glycerone phosphate <=> D-Glyceraldehyde 3-phosphate. D-Glyceraldehyde 3-phosphate <=> Glycerone phosphate (R01015, EC 5.3.1.1). Catalysed by triosephosphate isomerase (TIM): tpiA (NCTC10426_00842).
2. D-Glyceraldehyde 3-phosphate <=> 3-Phospho-D-glyceroyl phosphate. D-Glyceraldehyde 3-phosphate + Orthophosphate + NAD+ <=> 3-Phospho-D-glyceroyl phosphate + NADH + H+ (R01061, EC 1.2.1.12). Catalysed by glyceraldehyde 3-phosphate dehydrogenase (phosphorylating): gap (NCTC10426_00224).
3. 3-Phospho-D-glyceroyl phosphate <=> 3-Phospho-D-glycerate. ATP + 3-Phospho-D-glycerate <=> ADP + 3-Phospho-D-glyceroyl phosphate (R01512, EC 2.7.2.3). Catalysed by phosphoglycerate kinase: pgk (NCTC10426_02256).
4. 3-Phospho-D-glycerate <=> 2-Phospho-D-glycerate. 2-Phospho-D-glycerate <=> 3-Phospho-D-glycerate (R01518, EC 5.4.2.11). Catalysed by 2,3-bisphosphoglycerate-dependent phosphoglycerate mutase: gpmA (NCTC10426_01107).
5. 2-Phospho-D-glycerate <=> Phosphoenolpyruvate. 2-Phospho-D-glycerate <=> Phosphoenolpyruvate + H2O (R00658, EC 4.2.1.11). Catalysed by enolase 1/2/3: eno (NCTC10426_01166).
6. Phosphoenolpyruvate => Pyruvate. ATP + Pyruvate <=> ADP + Phosphoenolpyruvate (R00200, EC 2.7.1.40). Catalysed by pyruvate kinase: pykA (NCTC10426_00377).

Reaction sequence 3 (genes listed for only part of it):
1. 2-Oxoglutarate + Enzyme N6-(lipoyl)lysine => [Dihydrolipoyllysine-residue succinyltransferase] S-succinyldihydrolipoyllysine. 2-Oxoglutarate + Thiamin diphosphate <=> 3-Carboxy-1-hydroxypropyl-ThPP + CO2 (R00621, EC 1.2.4.2). Catalysed by 2-oxoglutarate dehydrogenase E1 component: sucA (NCTC10426_01389). Then: 3-Carboxy-1-hydroxypropyl-ThPP + Enzyme N6-(lipoyl)lysine <=> [Dihydrolipoyllysine-residue succinyltransferase] S-succinyldihydrolipoyllysine + Thiamin diphosphate (R03316, EC 1.2.4.2). Catalysed by 2-oxoglutarate dehydrogenase E1 component: sucA. Alternatively: 2-Oxoglutarate + Enzyme N6-(lipoyl)lysine <=> [Dihydrolipoyllysine-residue succinyltransferase] S-succinyldihydrolipoyllysine + CO2 (R01700, EC 1.2.4.2). Catalysed by 2-oxoglutarate dehydrogenase E1 component: sucA.
2. [Dihydrolipoyllysine-residue succinyltransferase] S-succinyldihydrolipoyllysine => Succinyl-CoA + Enzyme N6-(dihydrolipoyl)lysine. Succinyl-CoA + Enzyme N6-(dihydrolipoyl)lysine <=> CoA + [Dihydrolipoyllysine-residue succinyltransferase] S-succinyldihydrolipoyllysine (R02570, EC 2.3.1.61). Catalysed by 2-oxoglutarate dehydrogenase E2 component (dihydrolipoamide succinyltransferase): sucB (NCTC10426_01390).
3. Enzyme N6-(dihydrolipoyl)lysine => Enzyme N6-(lipoyl)lysine. Reaction R07618.
4. Succinyl-CoA <=> Succinate. ATP + Succinate + CoA <=> ADP + Orthophosphate + Succinyl-CoA (R00405, EC 6.2.1.5). Catalysed by succinyl-CoA synthetase alpha subunit: sucD (NCTC10426_00138); succinyl-CoA synthetase beta subunit: sucC (NCTC10426_00137).
5. Succinate <=> Fumarate. Quinone + Succinate <=> Hydroquinone + Fumarate (R02164, EC 1.3.5.1). Catalysed by succinate dehydrogenase flavoprotein subunit: frdA (NCTC10426_01415); succinate dehydrogenase iron-sulfur subunit: frdB (NCTC10426_01416); succinate dehydrogenase subunit C: frdC (NCTC10426_01417); succinate dehydrogenase subunit D: frdD (NCTC10426_01418).
6. Fumarate <=> (S)-Malate. (S)-Malate <=> Fumarate + H2O (R01082, EC 4.2.1.2). Catalysed by fumarate hydratase, class II: fumC (NCTC10426_00266).
7. (S)-Malate <=> Oxaloacetate. (S)-Malate + NAD+ <=> Oxaloacetate + NADH + H+ (R00342, EC 1.1.1.37). Catalysed by malate dehydrogenase: mdh (NCTC10426_00684).

Reaction sequence 4:
1. 3-Phospho-D-glycerate => 3-Phosphonooxypyruvate. 3-Phospho-D-glycerate + NAD+ <=> 3-Phosphonooxypyruvate + NADH + H+ (R01513, EC 1.1.1.95). Catalysed by D-3-phosphoglycerate dehydrogenase / 2-oxoglutarate reductase: serA (NCTC10426_02237).
2. 3-Phosphonooxypyruvate => O-Phospho-L-serine. O-Phospho-L-serine + 2-Oxoglutarate <=> 3-Phosphonooxypyruvate + L-Glutamate (R04173, EC 2.6.1.52). Catalysed by phosphoserine aminotransferase: serC_1 (NCTC10426_01641), serC_2 (NCTC10426_02001).
3. O-Phospho-L-serine => L-Serine. O-Phospho-L-serine + H2O <=> L-Serine + Orthophosphate (R00582, EC 3.1.3.3). Catalysed by phosphoserine phosphatase: serB (NCTC10426_02191).

Reaction sequence 5:
1. L-Serine => O-Acetyl-L-serine. L-Serine + Acetyl-CoA <=> O-Acetyl-L-serine + CoA (R00586, EC 2.3.1.30). Catalysed by serine O-acetyltransferase: cysE (NCTC10426_01274).
2. O-Acetyl-L-serine + Hydrogen sulfide => L-Cysteine. O-Acetyl-L-serine + Hydrogen sulfide <=> L-Cysteine + Acetate (R00897, EC 2.5.1.47). Catalysed by cysteine synthase: cysK (NCTC10426_00412).

Reaction sequence 6:
1. Acetyl-CoA <=> Acetyl phosphate. Acetyl-CoA + Orthophosphate <=> CoA + Acetyl phosphate (R00230, EC 2.3.1.8). Catalysed by phosphate acetyltransferase: pta (NCTC10426_00263).
2. Acetyl phosphate <=> Acetate. ATP + Acetate <=> ADP + Acetyl phosphate (R00315, EC 2.7.2.1). Catalysed by acetate kinase: ackA (NCTC10426_00264).

Reaction sequence 7 (genes listed for only part of it):
1. CO2 + D-Ribulose 1,5-bisphosphate => 3-Phospho-D-glycerate. Reaction R00024.
2. 3-Phospho-D-glycerate <=> 3-Phospho-D-glyceroyl phosphate. Reaction R01512 (pgk), as in step 3 of reaction sequence 2.
3. 3-Phospho-D-glyceroyl phosphate <=> D-Glyceraldehyde 3-phosphate. Reaction R01061 (gap), as in step 2 of reaction sequence 2.
4. D-Glyceraldehyde 3-phosphate <=> Glycerone phosphate. Reaction R01015 (tpiA), as in step 1 of reaction sequence 2.
5. D-Glyceraldehyde 3-phosphate + Glycerone phosphate <=> D-Fructose 1,6-bisphosphate. D-Fructose 1,6-bisphosphate <=> Glycerone phosphate + D-Glyceraldehyde 3-phosphate (R01068, EC 4.1.2.13). Catalysed by fructose-bisphosphate aldolase, class II: fbaA (NCTC10426_01217).
6. D-Fructose 1,6-bisphosphate => D-Fructose 6-phosphate. D-Fructose 1,6-bisphosphate + H2O <=> D-Fructose 6-phosphate + Orthophosphate (R00762, EC 3.1.3.11). Catalysed by fructose-1,6-bisphosphatase I: fbp (NCTC10426_00172).
7. D-Fructose 6-phosphate + D-Glyceraldehyde 3-phosphate <=> D-Erythrose 4-phosphate + D-Xylulose 5-phosphate. Reaction R01067 (tktA), as in step 8 of reaction sequence 1.
8. D-Erythrose 4-phosphate + Glycerone phosphate => Sedoheptulose 1,7-bisphosphate. Sedoheptulose 1,7-bisphosphate <=> Glycerone phosphate + D-Erythrose 4-phosphate (R01829, EC 4.1.2.13). Catalysed by fructose-bisphosphate aldolase, class II: fbaA.
9. From the product of step 7: D-Erythrose 4-phosphate + D-Fructose 6-phosphate <=> Sedoheptulose 7-phosphate + D-Glyceraldehyde 3-phosphate. Reaction R08575 (tal), as in step 7 of reaction sequence 1.
10. From the product of step 8: Sedoheptulose 1,7-bisphosphate => Sedoheptulose 7-phosphate. Reaction R01845.
11. Sedoheptulose 7-phosphate + D-Glyceraldehyde 3-phosphate <=> D-Ribose 5-phosphate + D-Xylulose 5-phosphate. Reaction R01641 (tktA), as in step 6 of reaction sequence 1.
12. D-Ribose 5-phosphate <=> D-Ribulose 5-phosphate. Reaction R01056 (rpiA), as in step 5 of reaction sequence 1.
13. From the product of step 11: D-Xylulose 5-phosphate <=> D-Ribulose 5-phosphate. Reaction R01529 (rpe), as in step 4 of reaction sequence 1.
14. D-Ribulose 5-phosphate => D-Ribulose 1,5-bisphosphate. Reaction R01523.

Reaction sequence 8 (genes listed for only part of it):
1. D-Gluconic acid => 2-Dehydro-3-deoxy-D-gluconate. Reaction R01538.
2. 2-Dehydro-3-deoxy-D-gluconate => 2-Dehydro-3-deoxy-6-phospho-D-gluconate. ATP + 2-Dehydro-3-deoxy-D-gluconate <=> ADP + 2-Dehydro-3-deoxy-6-phospho-D-gluconate (R01541, EC 2.7.1.45). Catalysed by 2-dehydro-3-deoxygluconokinase: iolC_1 (NCTC10426_00425).
3. 2-Dehydro-3-deoxy-6-phospho-D-gluconate <=> D-Glyceraldehyde 3-phosphate + Pyruvate (R05605, EC 4.1.2.14). Catalysed by 2-dehydro-3-deoxyphosphogluconate aldolase / (4S)-4-hydroxy-2-oxoglutarate aldolase: eda (NCTC10426_00424).
4. D-Glyceraldehyde 3-phosphate <=> 3-Phospho-D-glyceroyl phosphate. Reaction R01061 (gap), as in step 2 of reaction sequence 2.
5. 3-Phospho-D-glyceroyl phosphate <=> 3-Phospho-D-glycerate. Reaction R01512 (pgk), as in step 3 of reaction sequence 2.

Reaction sequence 9 (genes listed for only part of it):
1. Glycine + Lipoylprotein <=> [Protein]-S8-aminomethyldihydrolipoyllysine + CO2 (R03425, EC 1.4.4.2). Catalysed by glycine cleavage system P protein (glycine dehydrogenase): gcvP (NCTC10426_01666).
2. [Protein]-S8-aminomethyldihydrolipoyllysine + Tetrahydrofolate <=> Dihydrolipoylprotein + 5,10-Methylenetetrahydrofolate + Ammonia (R04125, EC 2.1.2.10). Catalysed by glycine cleavage system T protein (aminomethyltransferase): gcvT_2 (NCTC10426_00712).
3. Dihydrolipoylprotein => Lipoylprotein. Reaction R03815.
4. From the substrate of step 2: Glycine + Tetrahydrofolate => Ammonia + 5,10-Methylenetetrahydrofolate. Glycine + Tetrahydrofolate + NAD+ <=> 5,10-Methylenetetrahydrofolate + Ammonia + CO2 + NADH + H+ (R01221, EC 1.4.1.27). Catalysed by glycine cleavage system P protein (glycine dehydrogenase): gcvP; glycine cleavage system T protein (aminomethyltransferase): gcvT_2.

Reaction sequence 10 (genes listed for only part of it):
1. Phosphoenolpyruvate => Oxaloacetate. Orthophosphate + Oxaloacetate <=> H2O + Phosphoenolpyruvate + CO2 (R00345, EC 4.1.1.31). Catalysed by phosphoenolpyruvate carboxylase: ppc (NCTC10426_01670).
2. Oxaloacetate <=> L-Aspartate. Reaction R00355.
3. L-Aspartate <=> Oxaloacetate. Reaction R00355.
4. Oxaloacetate => Phosphoenolpyruvate. ATP + Oxaloacetate <=> ADP + Phosphoenolpyruvate + CO2 (R00341, EC 4.1.1.49). Catalysed by phosphoenolpyruvate carboxykinase (ATP): pckA (NCTC10426_00051).

Further reactions:
- Acetyl-CoA => Malonyl-CoA. ATP + Acetyl-CoA + HCO3- <=> ADP + Orthophosphate + Malonyl-CoA (R00742, EC 6.4.1.2). Catalysed by acetyl-CoA carboxylase, biotin carboxylase subunit: accC (NCTC10426_01438); acetyl-CoA carboxylase carboxyl transferase subunit alpha: accA (NCTC10426_00942); acetyl-CoA carboxylase carboxyl transferase subunit beta: accD (NCTC10426_00164); acetyl-CoA carboxylase biotin carboxyl carrier protein: accB (NCTC10426_01439).
- 2-Oxoglutarate <=> Isocitrate. Isocitrate + NADP+ <=> 2-Oxoglutarate + CO2 + NADPH + H+ (R00267, EC 1.1.1.42). Catalysed by isocitrate dehydrogenase: icd (NCTC10426_01759).
- alpha-D-Glucose => alpha-D-Glucose 6-phosphate. ATP + alpha-D-Glucose <=> ADP + alpha-D-Glucose 6-phosphate (R01786, EC 2.7.1.2). Catalysed by glucokinase: glk (NCTC10426_00834).
- Glycine => L-Serine. 5,10-Methylenetetrahydrofolate + Glycine + H2O <=> Tetrahydrofolate + L-Serine (R00945, EC 2.1.2.1). Catalysed by glycine hydroxymethyltransferase: glyA2 (NCTC10426_01493).
- Formate + Tetrahydrofolate => 10-Formyltetrahydrofolate. Tetrahydrofolate + Formate + ATP <=> ADP + Orthophosphate + 10-Formyltetrahydrofolate (R00943, EC 6.3.4.3). Catalysed by formate--tetrahydrofolate ligase: fhs (NCTC10426_00489).
- 10-Formyltetrahydrofolate => 5,10-Methenyltetrahydrofolate. 5,10-Methenyltetrahydrofolate + H2O <=> 10-Formyltetrahydrofolate + H+ (R01655, EC 3.5.4.9). Catalysed by methylenetetrahydrofolate dehydrogenase (NADP+) / methenyltetrahydrofolate cyclohydrolase: folD (NCTC10426_01323).
- 5,10-Methenyltetrahydrofolate => 5,10-Methylenetetrahydrofolate. 5,10-Methylenetetrahydrofolate + NADP+ <=> 5,10-Methenyltetrahydrofolate + NADPH (R01220, EC 1.5.1.5). Catalysed by methylenetetrahydrofolate dehydrogenase (NADP+) / methenyltetrahydrofolate cyclohydrolase: folD.
- (S)-Malate <=> Pyruvate + CO2. (S)-Malate + NADP+ <=> Pyruvate + CO2 + NADPH + H+ (R00216, EC 1.1.1.40). Catalysed by malate dehydrogenase (oxaloacetate-decarboxylating)(NADP+): maeB (NCTC10426_00191).
- D-Ribose 5-phosphate <=> 5-Phospho-alpha-D-ribose 1-diphosphate. ATP + D-Ribose 5-phosphate <=> AMP + 5-Phospho-alpha-D-ribose 1-diphosphate (R01049, EC 2.7.6.1). Catalysed by ribose-phosphate pyrophosphokinase: prs (NCTC10426_00577).
- Pyruvate => Acetyl-CoA. Pyruvate + CoA + NAD+ <=> Acetyl-CoA + CO2 + NADH + H+ (R00209, EC 1.2.1.104). Catalysed by pyruvate dehydrogenase E1 component: aceE (NCTC10426_01185); pyruvate dehydrogenase E2 component (dihydrolipoyllysine-residue acetyltransferase): aceF (NCTC10426_01186).
- 2-Oxoglutarate => Succinyl-CoA. 2-Oxoglutarate + CoA + NAD+ <=> Succinyl-CoA + CO2 + NADH + H+ (R08549, EC 1.2.1.105). Catalysed by 2-oxoglutarate dehydrogenase E1 component: sucA; 2-oxoglutarate dehydrogenase E2 component (dihydrolipoamide succinyltransferase): sucB.
- alpha-D-Glucose 6-phosphate <=> beta-D-Fructose 6-phosphate (R02740, EC 5.3.1.9). Catalysed by glucose-6-phosphate isomerase: pgi.
- L-Serine => Ammonia + Pyruvate. L-Serine <=> Pyruvate + Ammonia (R00220, EC 4.3.1.17, 4.3.1.19). Catalysed by L-serine dehydratase: sdaB (NCTC10426_00592); threonine dehydratase: ilvA (NCTC10426_00797).
- Formaldehyde => Formate. S-Formylglutathione + H2O <=> Formate + Glutathione (R00527, EC 3.1.2.12). Catalysed by S-formylglutathione hydrolase: frmB (NCTC10426_01095).

This pathway is Carbon metabolism - Cardiobacterium hominis.
KEGG pathway chj01200
Class: Pathway map

Carbon metabolism is the most basic aspect of life. This map presents an overall view of central carbon metabolism, where the number of carbons is shown for each compound denoted by a circle, excluding a cofactor (CoA, CoM, THF, or THMPT) that is replaced by an asterisk. The map contains carbon utilization pathways of glycolysis (map00010), pentose phosphate pathway (map00030), and citrate cycle (map00020), and six known carbon fixation pathways (map00710 and map00720) as well as some pathways of methane metabolism (map00680). The six carbon fixation pathways are: (1) reductive pentose phosphate cycle (Calvin cycle) in plants and cyanobacteria that perform oxygenic photosynthesis, (2) reductive citrate cycle in photosynthetic green sulfur bacteria and some chemolithoautotrophs, (3) 3-hydroxypropionate bi-cycle in photosynthetic green nonsulfur bacteria, two variants of 4-hydroxybutyrate pathways in Crenarchaeota called (4) hydroxypropionate-hydroxybutyrate cycle and (5) dicarboxylate-hydroxybutyrate cycle, and (6) reductive acetyl-CoA pathway in methanogenic bacteria.

Modules complete in this genome:
- Serine biosynthesis, glycerate-3P => serine (M00020)
- Cysteine biosynthesis, serine => cysteine (M00021)
- Citrate cycle, second carbon oxidation, 2-oxoglutarate => oxaloacetate (M00011)
- Glycolysis, core module involving three-carbon compounds (M00002)
- Pentose phosphate pathway (Pentose phosphate cycle) (M00004)
- PRPP biosynthesis, ribose-5P => PRPP (M00005)
- Pentose phosphate pathway, oxidative phase, glucose-6P => ribulose-5P (M00006)
- Pentose phosphate pathway, non-oxidative phase, fructose-6P => ribose-5P (M00007)
- Phosphate acetyltransferase-acetate kinase pathway, acetyl-CoA => acetate (M00579)
- CAM (Crassulacean acid metabolism), dark (M00168)
